A KEGG organism pathway
Organism: Leptotrichia sp. oral taxon 498 (Prokaryotes > Bacteria > Fusobacteriota > Leptotrichia) (part 2 of 2)
Derived from the reference map by orthology, which does not show that the pathway is active here.

Further reactions:
- Acetyl-CoA + Oxaloacetate <=> Citrate. Citrate + CoA <=> Acetyl-CoA + H2O + Oxaloacetate (R00351, EC 2.3.3.5). Catalysed by 2-methylcitrate synthase: BCB68_01040.
- Citrate <=> cis-Aconitate. Citrate <=> cis-Aconitate + H2O (R01325, EC 4.2.1.3). Catalysed by aconitate hydratase A / 2-methylisocitrate dehydratase: BCB68_01050.
- cis-Aconitate <=> Isocitrate. Isocitrate <=> cis-Aconitate + H2O (R01900, EC 4.2.1.3). Catalysed by aconitate hydratase A / 2-methylisocitrate dehydratase: BCB68_01050.
- Chorismate <=> Prephenate (R01715, EC 5.4.99.5). Catalysed by chorismate mutase / prephenate dehydratase: BCB68_00205.
- Prephenate <=> Phenylpyruvate. Prephenate <=> Phenylpyruvate + H2O + CO2 (R01373, EC 4.2.1.51). Catalysed by chorismate mutase / prephenate dehydratase: BCB68_00205.
- Phenylpyruvate <=> L-Phenylalanine. L-Phenylalanine + 2-Oxoglutarate <=> Phenylpyruvate + L-Glutamate (R00694, EC 2.6.1.1, 2.6.1.9). Catalysed by aspartate aminotransferase: BCB68_08745; histidinol-phosphate aminotransferase: BCB68_09070, BCB68_09090.
- L-Arogenate <=> L-Phenylalanine. L-Arogenate <=> L-Phenylalanine + H2O + CO2 (R00691, EC 4.2.1.51). Catalysed by chorismate mutase / prephenate dehydratase: BCB68_00205.
- trans,trans-Farnesyl diphosphate <=> di-trans,poly-cis-Undecaprenyl diphosphate. trans,trans-Farnesyl diphosphate + 8 Isopentenyl diphosphate <=> di-trans,poly-cis-Undecaprenyl diphosphate + 8 Diphosphate (R06447, EC 2.5.1.31). Catalysed by undecaprenyl diphosphate synthase: BCB68_00990.
- Acyl-carrier protein + Malonyl-CoA <=> Malonyl-[acyl-carrier protein]. Malonyl-CoA + Acyl-carrier protein <=> CoA + Malonyl-[acyl-carrier protein] (R01626, EC 2.3.1.39). Catalysed by [acyl-carrier-protein] S-malonyltransferase: BCB68_10200.
- Acetyl-CoA <=> Malonyl-CoA. ATP + Acetyl-CoA + HCO3- <=> ADP + Orthophosphate + Malonyl-CoA (R00742, EC 6.4.1.2). Catalysed by acetyl-CoA carboxylase, biotin carboxylase subunit: BCB68_00490; acetyl-CoA carboxylase carboxyl transferase subunit alpha: BCB68_00050; acetyl-CoA carboxylase carboxyl transferase subunit beta: BCB68_00055; acetyl-CoA carboxylase biotin carboxyl carrier protein: BCB68_00495, BCB68_05045.
- Malonyl-CoA <=> Dodecanoyl-[acyl-carrier protein]. Malonyl-CoA + Acetyl-CoA <=> Dodecanoyl-[acyl-carrier protein] (R11671). Catalysed by 3-oxoacyl-[acyl-carrier protein] reductase: BCB68_01385, BCB68_06370; [acyl-carrier-protein] S-malonyltransferase: BCB68_10200.
- L-Aspartate <=> Oxaloacetate. L-Aspartate + 2-Oxoglutarate <=> Oxaloacetate + L-Glutamate (R00355, EC 2.6.1.1). Catalysed by aspartate aminotransferase: BCB68_08745.
- Oxaloacetate <=> Phosphoenolpyruvate. ATP + Oxaloacetate <=> ADP + Phosphoenolpyruvate + CO2 (R00341, EC 4.1.1.49). Catalysed by phosphoenolpyruvate carboxykinase (ATP): BCB68_08985.
- Pyruvate <=> Phosphoenolpyruvate. ATP + Pyruvate <=> ADP + Phosphoenolpyruvate (R00200, EC 2.7.1.40). Catalysed by pyruvate kinase: BCB68_09395.
- Pyruvate <=> Acetyl-CoA. 2 Reduced ferredoxin + Acetyl-CoA + CO2 + 2 H+ <=> 2 Oxidized ferredoxin + Pyruvate + CoA (R01196, EC 1.2.7.1). Catalysed by pyruvate-ferredoxin/flavodoxin oxidoreductase: BCB68_05960.
- L-Tyrosine <=> 3-(4-Hydroxyphenyl)pyruvate. L-Tyrosine + 2-Oxoglutarate <=> 3-(4-Hydroxyphenyl)pyruvate + L-Glutamate (R00734, EC 2.6.1.1, 2.6.1.9). Catalysed by aspartate aminotransferase: BCB68_08745; histidinol-phosphate aminotransferase: BCB68_09070, BCB68_09090.
- Dimethylallyl diphosphate <=> tRNA containing 6-isopentenyladenosine. Dimethylallyl diphosphate + tRNA adenine <=> Diphosphate + tRNA containing 6-isopentenyladenosine (R01122, EC 2.5.1.75). Catalysed by tRNA dimethylallyltransferase: BCB68_09755.
- Menaquinone <=> Menaquinol. Menaquinone + H+ + NADH <=> Menaquinol + NAD+ (R02964, EC 1.6.5.2). Catalysed by NAD(P)H dehydrogenase (quinone): BCB68_01925.
- Isochorismate <=> Salicylate. Isochorismate <=> Salicylate + Pyruvate (R06602, EC 4.2.99.21). Catalysed by isochorismate pyruvate lyase: BCB68_03745.
- Phylloquinol <=> Phylloquinone. Phylloquinone + NADH + H+ <=> Phylloquinol + NAD+ (R03816, EC 1.6.5.2). Catalysed by NAD(P)H dehydrogenase (quinone): BCB68_01925.
- L-Glutamate <=> 2-Oxoglutarate. 2 L-Glutamate + NADP+ <=> L-Glutamine + 2-Oxoglutarate + NADPH + H+ (R00114, EC 1.4.1.13). Catalysed by glutamate synthase (NADPH) large chain: BCB68_00040; glutamate synthase (NADPH) small chain: gltD (BCB68_00045).
- L-Glutamate <=> L-Glutamyl 5-phosphate. ATP + L-Glutamate <=> ADP + L-Glutamyl 5-phosphate (R00239, EC 2.7.2.11). Catalysed by glutamate 5-kinase: BCB68_06435.
- L-Glutamate <=> N-Acetyl-L-glutamate. Acetyl-CoA + L-Glutamate <=> CoA + N-Acetyl-L-glutamate (R00259, EC 2.3.1.1). Catalysed by glutamate N-acetyltransferase / amino-acid N-acetyltransferase: BCB68_06995.
- N-Acetyl-L-glutamate <=> N-Acetyl-L-glutamate 5-phosphate. ATP + N-Acetyl-L-glutamate <=> ADP + N-Acetyl-L-glutamate 5-phosphate (R02649, EC 2.7.2.8). Catalysed by acetylglutamate kinase: BCB68_07000.
- 3-Phospho-D-glycerate <=> 3-Phospho-D-glyceroyl phosphate. ATP + 3-Phospho-D-glycerate <=> ADP + 3-Phospho-D-glyceroyl phosphate (R01512, EC 2.7.2.3). Catalysed by phosphoglycerate kinase: BCB68_04405.
- 3-Phospho-D-glycerate <=> 3-Phosphonooxypyruvate. 3-Phospho-D-glycerate + NAD+ <=> 3-Phosphonooxypyruvate + NADH + H+ (R01513, EC 1.1.1.95). Catalysed by D-3-phosphoglycerate dehydrogenase / 2-oxoglutarate reductase: BCB68_08545.
- L-Serine <=> Pyruvate. L-Serine <=> Pyruvate + Ammonia (R00220, EC 4.3.1.19). Catalysed by threonine dehydratase: BCB68_06595.
- L-Cystathionine <=> L-Homocysteine. L-Cystathionine + H2O <=> L-Homocysteine + Ammonia + Pyruvate (R01286, EC 4.4.1.13). Catalysed by cysteine-S-conjugate beta-lyase: BCB68_09770; cysteine-S-conjugate beta-lyase: BCB68_00415, BCB68_02605.
- L-Homocysteine <=> L-Methionine. 5-Methyltetrahydrofolate + L-Homocysteine <=> Tetrahydrofolate + L-Methionine (R00946, EC 2.1.1.13). Catalysed by 5-methyltetrahydrofolate--homocysteine methyltransferase: BCB68_09455.
- 2-(2'-Methylthio)ethylmalic acid <=> 3-(2'-Methylthio)ethylmalic acid (R08620, EC 4.2.1.170). Catalysed by 3-isopropylmalate/(R)-2-methylmalate dehydratase large subunit: BCB68_06680.
- 2-Oxo-5-methylthiopentanoic acid <=> Homomethionine. 2-Oxo-5-methylthiopentanoic acid + L-Amino acid <=> Homomethionine + 2-Oxo acid (R08622, EC 2.6.1.-). Catalysed by branched-chain amino acid aminotransferase: BCB68_03675.
- L-Homocysteine <=> L-Methionine. 5-Methyltetrahydropteroyltri-L-glutamate + L-Homocysteine <=> Tetrahydropteroyltri-L-glutamate + L-Methionine (R04405, EC 2.1.1.14). Catalysed by 5-methyltetrahydropteroyltriglutamate--homocysteine methyltransferase: BCB68_01895.
- 2-Phospho-D-glycerate <=> Phosphoenolpyruvate. 2-Phospho-D-glycerate <=> Phosphoenolpyruvate + H2O (R00658, EC 4.2.1.11). Catalysed by enolase 1/2/3: BCB68_02260.
- 2-Phospho-D-glycerate <=> 3-Phospho-D-glycerate (R01518, EC 5.4.2.11). Catalysed by 2,3-bisphosphoglycerate-dependent phosphoglycerate mutase: gpmA (BCB68_02910).
- Ammonia <=> L-Glutamine. L-Glutamine + H2O <=> L-Glutamate + Ammonia (R00256, EC 6.3.5.5). Catalysed by carbamoyl-phosphate synthase large subunit: BCB68_05715; carbamoyl-phosphate synthase small subunit: BCB68_05710.
- L-Proline <=> (S)-1-Pyrroline-5-carboxylate. L-Proline + NAD+ <=> (S)-1-Pyrroline-5-carboxylate + NADH + H+ (R01248, EC 1.5.1.2). Catalysed by pyrroline-5-carboxylate reductase: BCB68_06445.
- L-Proline <=> (S)-1-Pyrroline-5-carboxylate. L-Proline + NADP+ <=> (S)-1-Pyrroline-5-carboxylate + NADPH + H+ (R01251, EC 1.5.1.2). Catalysed by pyrroline-5-carboxylate reductase: BCB68_06445.
- Phosphatidate <=> CDP-diacylglycerol. CTP + Phosphatidate <=> Diphosphate + CDP-diacylglycerol (R01799, EC 2.7.7.41). Catalysed by phosphatidate cytidylyltransferase: BCB68_00985.
- Phosphatidate <=> 1-Acyl-sn-glycerol 3-phosphate. Phosphatidate + CoA <=> 1-Acyl-sn-glycerol 3-phosphate + Acyl-CoA (R02241, EC 2.3.1.51). Catalysed by 1-acyl-sn-glycerol-3-phosphate acyltransferase: BCB68_06315.
- 1,2-Diacyl-sn-glycerol <=> Phosphatidate. ATP + 1,2-Diacyl-sn-glycerol <=> ADP + Phosphatidate (R02240, EC 2.7.1.107). Catalysed by diacylglycerol kinase (ATP): BCB68_06830.
- L-Glutamate 5-semialdehyde <=> L-Glutamyl 5-phosphate. L-Glutamate 5-semialdehyde + Orthophosphate + NADP+ <=> L-Glutamyl 5-phosphate + NADPH + H+ (R03313, EC 1.2.1.41). Catalysed by glutamate-5-semialdehyde dehydrogenase: BCB68_06440.
- N-Acetyl-L-glutamate 5-semialdehyde <=> N-Acetyl-L-glutamate 5-phosphate. N-Acetyl-L-glutamate 5-semialdehyde + Orthophosphate + NADP+ <=> N-Acetyl-L-glutamate 5-phosphate + NADPH + H+ (R03443, EC 1.2.1.38). Catalysed by N-acetyl-gamma-glutamyl-phosphate reductase: BCB68_06990.
- S-Adenosylmethioninamine + Putrescine <=> Spermidine. S-Adenosylmethioninamine + Putrescine <=> 5'-Methylthioadenosine + Spermidine (R01920, EC 2.5.1.16). Catalysed by spermidine synthase: BCB68_00310.
- sn-Glycerol 3-phosphate <=> Glycerone phosphate. sn-Glycerol 3-phosphate + NAD+ <=> Glycerone phosphate + NADH + H+ (R00842, EC 1.1.1.94). Catalysed by glycerol-3-phosphate dehydrogenase (NAD(P)+): BCB68_09255.
- sn-Glycerol 3-phosphate <=> Glycerone phosphate. sn-Glycerol 3-phosphate + NADP+ <=> Glycerone phosphate + NADPH + H+ (R00844, EC 1.1.1.94). Catalysed by glycerol-3-phosphate dehydrogenase (NAD(P)+): BCB68_09255.
- sn-Glycerol 3-phosphate <=> 1-Acyl-sn-glycerol 3-phosphate. Acyl phosphate + sn-Glycerol 3-phosphate <=> 1-Acyl-sn-glycerol 3-phosphate + Orthophosphate (R12241, EC 2.3.1.275). Catalysed by acyl phosphate:glycerol-3-phosphate acyltransferase: BCB68_09260.
- D-Ribulose 5-phosphate <=> D-Xylulose 5-phosphate (R01529, EC 5.1.3.1). Catalysed by ribulose-phosphate 3-epimerase: BCB68_04870.
- D-Fructose 6-phosphate <=> D-Fructose 1,6-bisphosphate. ATP + D-Fructose 6-phosphate <=> ADP + D-Fructose 1,6-bisphosphate (R00756, EC 2.7.1.11). Catalysed by 6-phosphofructokinase 1: BCB68_09390.
- D-Fructose 1,6-bisphosphate <=> Glycerone phosphate + D-Glyceraldehyde 3-phosphate (R01068, EC 4.1.2.13). Catalysed by fructose-bisphosphate aldolase, class I: BCB68_08405; fructose-bisphosphate aldolase, class II: BCB68_04750.
- D-Glyceraldehyde 3-phosphate <=> Glycerone phosphate (R01015, EC 5.3.1.1). Catalysed by triosephosphate isomerase (TIM): BCB68_00395.
- D-Glyceraldehyde 3-phosphate <=> 3-Phospho-D-glyceroyl phosphate. D-Glyceraldehyde 3-phosphate + Orthophosphate + NAD+ <=> 3-Phospho-D-glyceroyl phosphate + NADH + H+ (R01061, EC 1.2.1.12). Catalysed by glyceraldehyde 3-phosphate dehydrogenase (phosphorylating): BCB68_03040.
- D-Glyceraldehyde 3-phosphate + D-Fructose 6-phosphate <=> D-Erythrose 4-phosphate + D-Xylulose 5-phosphate. D-Fructose 6-phosphate + D-Glyceraldehyde 3-phosphate <=> D-Erythrose 4-phosphate + D-Xylulose 5-phosphate (R01067, EC 2.2.1.1). Catalysed by transketolase: BCB68_02280, BCB68_02285.
- D-Glyceraldehyde 3-phosphate + Sedoheptulose 7-phosphate <=> D-Xylulose 5-phosphate + D-Ribose 5-phosphate. Sedoheptulose 7-phosphate + D-Glyceraldehyde 3-phosphate <=> D-Ribose 5-phosphate + D-Xylulose 5-phosphate (R01641, EC 2.2.1.1). Catalysed by transketolase: BCB68_02280, BCB68_02285.
- D-Ribose 5-phosphate <=> 5-Phospho-alpha-D-ribose 1-diphosphate. ATP + D-Ribose 5-phosphate <=> AMP + 5-Phospho-alpha-D-ribose 1-diphosphate (R01049, EC 2.7.6.1). Catalysed by ribose-phosphate pyrophosphokinase: BCB68_03565, BCB68_03785.
- D-Ribose 5-phosphate <=> D-Ribulose 5-phosphate (R01056, EC 5.3.1.6). Catalysed by ribose 5-phosphate isomerase B: BCB68_08725.
- Indole <=> L-Tryptophan. L-Serine + Indole <=> L-Tryptophan + H2O (R00674, EC 4.2.1.20). Catalysed by tryptophan synthase alpha chain: BCB68_09850; tryptophan synthase beta chain: BCB68_09855.
- S-Adenosyl-L-methionine <=> S-Adenosylmethioninamine. S-Adenosyl-L-methionine + H+ <=> S-Adenosylmethioninamine + CO2 (R00178, EC 4.1.1.50). Catalysed by S-adenosylmethionine decarboxylase: BCB68_00335.
- 2,3,4,5-Tetrahydrodipicolinate <=> N-Acetyl-L-2-amino-6-oxopimelate. 2,3,4,5-Tetrahydrodipicolinate + Acetyl-CoA + H2O <=> N-Acetyl-L-2-amino-6-oxopimelate + CoA (R04364, EC 2.3.1.89). Catalysed by tetrahydrodipicolinate N-acetyltransferase: BCB68_06335.
- L-Arginine <=> Agmatine. L-Arginine <=> Agmatine + CO2 (R00566, EC 4.1.1.19). Catalysed by arginine decarboxylase: BCB68_00330.
- Agmatine <=> Putrescine. Agmatine + H2O <=> Putrescine + Urea (R01157, EC 3.5.3.11). Catalysed by agmatinase: BCB68_00365.
- Agmatine <=> N1-[(S)-3-amino-3-carboxypropyl]agmatine. N1-[(S)-3-amino-3-carboxypropyl]agmatine + NADP+ + H2O <=> Agmatine + L-Aspartate 4-semialdehyde + NADPH + H+ (R13291, EC 1.5.1.55). Catalysed by carboxyaminopropylagmatine dehydrogenase: BCB68_09970.
- N1-[(S)-3-amino-3-carboxypropyl]agmatine <=> N1-(3-Aminopropyl)agmatine. N1-[(S)-3-amino-3-carboxypropyl]agmatine <=> N1-(3-Aminopropyl)agmatine + CO2 (R13284, EC 4.1.1.127). Catalysed by carboxyaminopropylagmatine decarboxylase: BCB68_09965.
- Prephenate <=> 3-(4-Hydroxyphenyl)pyruvate. Prephenate + NAD+ <=> 3-(4-Hydroxyphenyl)pyruvate + CO2 + NADH + H+ (R01728, EC 1.3.1.12). Catalysed by prephenate dehydrogenase: BCB68_04245.
- Isocitrate <=> 2-Oxoglutarate. Isocitrate + NAD+ <=> 2-Oxoglutarate + CO2 + NADH + H+ (R00709, EC 1.1.1.41). Catalysed by isocitrate dehydrogenase (NAD+): BCB68_01045.
- D-Glucose 1-phosphate <=> alpha-D-Glucose 6-phosphate (R00959, EC 5.4.2.2). Catalysed by phosphoglucomutase: BCB68_04680.
- alpha-D-Glucose 6-phosphate <=> beta-D-Glucose 6-phosphate (R02739, EC 5.3.1.9). Catalysed by glucose-6-phosphate isomerase: BCB68_04385.
- alpha-D-Glucose 6-phosphate <=> beta-D-Fructose 6-phosphate (R02740, EC 5.3.1.9). Catalysed by glucose-6-phosphate isomerase: BCB68_04385.
- alpha-D-Glucose 6-phosphate <=> D-Fructose 6-phosphate (R13199, EC 5.3.1.9). Catalysed by glucose-6-phosphate isomerase: BCB68_04385.
- D-Glucose 1-phosphate <=> D-Glucose 6-phosphate (R08639, EC 5.4.2.2). Catalysed by phosphoglucomutase: BCB68_04680.
- D-Glucose 6-phosphate <=> D-Glucose. ATP + D-Glucose <=> ADP + D-Glucose 6-phosphate (R00299, EC 2.7.1.2). Catalysed by glucokinase: BCB68_08055.
- D-Glucose 6-phosphate <=> D-Fructose 6-phosphate (R00771, EC 5.3.1.9). Catalysed by glucose-6-phosphate isomerase: BCB68_04385.
- Starch <=> D-Glucose 1-phosphate. Starch + Orthophosphate <=> Amylose + D-Glucose 1-phosphate (R02111, EC 2.4.1.1). Catalysed by glycogen phosphorylase: BCB68_04935; 4-alpha-glucanotransferase: BCB68_08265.
- Starch <=> Maltose + Dextrin. Starch <=> Dextrin + Maltose (R02112, EC 3.2.1.1, 3.2.1.133). Catalysed by alpha-amylase: BCB68_06425; cyclomaltodextrinase / maltogenic alpha-amylase / neopullulanase: BCB68_01080, BCB68_04395.
- Maltodextrin <=> Maltose. Maltodextrin + H2O <=> Maltose (R11262, EC 3.2.1.1, 3.2.1.133). Catalysed by alpha-amylase: BCB68_06425; cyclomaltodextrinase / maltogenic alpha-amylase / neopullulanase: BCB68_01080, BCB68_04395.
- L-Homoserine <=> O-Succinyl-L-homoserine. Succinyl-CoA + L-Homoserine <=> CoA + O-Succinyl-L-homoserine (R01777, EC 2.3.1.46). Catalysed by homoserine O-succinyltransferase/O-acetyltransferase: BCB68_09240.
- L-Threonine <=> 2-Oxobutanoate. L-Threonine <=> 2-Oxobutanoate + Ammonia (R00996, EC 4.3.1.19). Catalysed by threonine dehydratase: BCB68_06595.
- Aminofructose 6-phosphate <=> Iminoerythrose 4-phosphate. Aminofructose 6-phosphate + D-Ribose 5-phosphate <=> Iminoerythrose 4-phosphate + Sedoheptulose 7-phosphate (R06590, EC 2.2.1.1). Catalysed by transketolase: BCB68_02280, BCB68_02285.
- AMP <=> ADP. ATP + AMP <=> 2 ADP (R00127, EC 2.7.4.3). Catalysed by adenylate kinase: BCB68_02595.
- IMP <=> 1-(5'-Phosphoribosyl)-5-formamido-4-imidazolecarboxamide. IMP + H2O <=> 1-(5'-Phosphoribosyl)-5-formamido-4-imidazolecarboxamide (R01127, EC 3.5.4.10). Catalysed by phosphoribosylaminoimidazolecarboxamide formyltransferase / IMP cyclohydrolase: BCB68_07530.
- IMP <=> Xanthosine 5'-phosphate. IMP + NAD+ + H2O <=> Xanthosine 5'-phosphate + NADH + H+ (R01130, EC 1.1.1.205). Catalysed by IMP dehydrogenase: BCB68_06375.
- Xanthosine 5'-phosphate <=> Xanthine. Xanthosine 5'-phosphate + Diphosphate <=> Xanthine + 5-Phospho-alpha-D-ribose 1-diphosphate (R02142, EC 2.4.2.8). Catalysed by hypoxanthine phosphoribosyltransferase: BCB68_09175.
- Xanthosine 5'-phosphate <=> Xanthosine. Xanthosine 5'-phosphate + H2O <=> Xanthosine + Orthophosphate (R02719, EC 3.1.3.5). Catalysed by 5'-nucleotidase / UDP-sugar diphosphatase: BCB68_03575.
- Xanthosine <=> Xanthine. Xanthosine + Orthophosphate <=> Xanthine + alpha-D-Ribose 1-phosphate (R02297, EC 2.4.2.1). Catalysed by purine-nucleoside phosphorylase: BCB68_07485.
- L-Asparagine <=> L-Aspartate. ATP + L-Aspartate + Ammonia <=> AMP + Diphosphate + L-Asparagine (R00483, EC 6.3.1.1). Catalysed by aspartate--ammonia ligase: BCB68_00965.
- Sulfate <=> Adenylyl sulfate. ATP + Sulfate <=> Diphosphate + Adenylyl sulfate (R00529, EC 2.7.7.4). Catalysed by sulfate adenylyltransferase subunit 1: BCB68_05980; sulfate adenylyltransferase subunit 2: BCB68_05985.
- Ethanol <=> Acetaldehyde. Ethanol + NAD+ <=> Acetaldehyde + NADH + H+ (R00754, EC 1.1.1.1). Catalysed by acetaldehyde dehydrogenase / alcohol dehydrogenase: BCB68_03385.
- 5-Phosphoribosylamine <=> 5-Phospho-alpha-D-ribose 1-diphosphate. 5-Phosphoribosylamine + Diphosphate + L-Glutamate <=> L-Glutamine + 5-Phospho-alpha-D-ribose 1-diphosphate + H2O (R01072, EC 2.4.2.14). Catalysed by amidophosphoribosyltransferase: BCB68_07505.
- L-Leucine <=> 4-Methyl-2-oxopentanoate. L-Leucine + 2-Oxoglutarate <=> 4-Methyl-2-oxopentanoate + L-Glutamate (R01090, EC 2.6.1.42). Catalysed by branched-chain amino acid aminotransferase: BCB68_03675.
- Butanoyl-CoA <=> Crotonoyl-CoA. Butanoyl-CoA + NAD+ <=> Crotonoyl-CoA + NADH + H+ (R01171, EC 1.3.1.44). Catalysed by enoyl-[acyl-carrier protein] reductase / trans-2-enoyl-CoA reductase (NAD+): BCB68_09325.
- beta-D-Glucose <=> beta-D-Glucose 6-phosphate. ATP + beta-D-Glucose <=> ADP + beta-D-Glucose 6-phosphate (R01600, EC 2.7.1.2). Catalysed by glucokinase: BCB68_08055.
- Apo-[acyl-carrier protein] <=> Acyl-carrier protein. CoA + Apo-[acyl-carrier protein] <=> Adenosine 3',5'-bisphosphate + Acyl-carrier protein (R01625, EC 2.7.8.7). Catalysed by holo-[acyl-carrier protein] synthase: BCB68_02645.
- alpha-D-Glucose <=> alpha-D-Glucose 6-phosphate. ATP + alpha-D-Glucose <=> ADP + alpha-D-Glucose 6-phosphate (R01786, EC 2.7.1.2). Catalysed by glucokinase: BCB68_08055.
- N-Acetylornithine <=> N-Acetyl-L-glutamate 5-semialdehyde. N-Acetylornithine + 2-Oxoglutarate <=> N-Acetyl-L-glutamate 5-semialdehyde + L-Glutamate (R02283, EC 2.6.1.11). Catalysed by acetylornithine/N-succinyldiaminopimelate aminotransferase: BCB68_07005.
- 5-Phosphoribosylamine <=> 5'-Phosphoribosylglycinamide. ATP + 5-Phosphoribosylamine + Glycine <=> ADP + Orthophosphate + 5'-Phosphoribosylglycinamide (R04144, EC 6.3.4.13). Catalysed by phosphoribosylamine---glycine ligase: BCB68_07545.
- 5'-Phosphoribosylglycinamide <=> 5'-Phosphoribosyl-N-formylglycinamide. 10-Formyltetrahydrofolate + 5'-Phosphoribosylglycinamide <=> Tetrahydrofolate + 5'-Phosphoribosyl-N-formylglycinamide (R04325, EC 2.1.2.2). Catalysed by phosphoribosylglycinamide formyltransferase 1: BCB68_07520.
- 5'-Phosphoribosyl-N-formylglycinamide <=> 2-(Formamido)-N1-(5'-phosphoribosyl)acetamidine. ATP + 5'-Phosphoribosyl-N-formylglycinamide + L-Glutamine + H2O <=> ADP + Orthophosphate + 2-(Formamido)-N1-(5'-phosphoribosyl)acetamidine + L-Glutamate (R04463, EC 6.3.5.3). Catalysed by phosphoribosylformylglycinamidine synthase: BCB68_07490.
- 2-(Formamido)-N1-(5'-phosphoribosyl)acetamidine <=> Aminoimidazole ribotide. ATP + 2-(Formamido)-N1-(5'-phosphoribosyl)acetamidine <=> ADP + Orthophosphate + Aminoimidazole ribotide (R04208, EC 6.3.3.1). Catalysed by phosphoribosylformylglycinamidine cyclo-ligase: BCB68_07515.
- 5-Carboxyamino-1-(5-phospho-D-ribosyl)imidazole <=> 1-(5-Phospho-D-ribosyl)-5-amino-4-imidazolecarboxylate (R07405, EC 5.4.99.18). Catalysed by 5-(carboxyamino)imidazole ribonucleotide mutase: BCB68_07495.
- 1-(5-Phospho-D-ribosyl)-5-amino-4-imidazolecarboxylate <=> 1-(5'-Phosphoribosyl)-5-amino-4-(N-succinocarboxamide)-imidazole. ATP + 1-(5-Phospho-D-ribosyl)-5-amino-4-imidazolecarboxylate + L-Aspartate <=> ADP + Orthophosphate + 1-(5'-Phosphoribosyl)-5-amino-4-(N-succinocarboxamide)-imidazole (R04591, EC 6.3.2.6). Catalysed by phosphoribosylaminoimidazole-succinocarboxamide synthase: BCB68_07500.
- 1-(5'-Phosphoribosyl)-5-amino-4-(N-succinocarboxamide)-imidazole <=> 1-(5'-Phosphoribosyl)-5-amino-4-imidazolecarboxamide. 1-(5'-Phosphoribosyl)-5-amino-4-(N-succinocarboxamide)-imidazole <=> Fumarate + 1-(5'-Phosphoribosyl)-5-amino-4-imidazolecarboxamide (R04559, EC 4.3.2.2). Catalysed by adenylosuccinate lyase: BCB68_05750.
- 1-(5'-Phosphoribosyl)-5-amino-4-imidazolecarboxamide <=> 1-(5'-Phosphoribosyl)-5-formamido-4-imidazolecarboxamide. 10-Formyltetrahydrofolate + 1-(5'-Phosphoribosyl)-5-amino-4-imidazolecarboxamide <=> Tetrahydrofolate + 1-(5'-Phosphoribosyl)-5-formamido-4-imidazolecarboxamide (R04560, EC 2.1.2.3). Catalysed by phosphoribosylaminoimidazolecarboxamide formyltransferase / IMP cyclohydrolase: BCB68_07530.
- N6-Acetyl-LL-2,6-diaminoheptanedioate <=> N-Acetyl-L-2-amino-6-oxopimelate. N6-Acetyl-LL-2,6-diaminoheptanedioate + 2-Oxoglutarate <=> N-Acetyl-L-2-amino-6-oxopimelate + L-Glutamate (R04467, EC 2.6.1.-). Catalysed by aminotransferase: BCB68_09520.
- UDP-glucose <=> D-Glucose 1-phosphate. UTP + D-Glucose 1-phosphate <=> Diphosphate + UDP-glucose (R00289, EC 2.7.7.9). Catalysed by UTP--glucose-1-phosphate uridylyltransferase: BCB68_03550, BCB68_08705.
- D-Fructose <=> D-Fructose 6-phosphate. ATP + D-Fructose <=> ADP + D-Fructose 6-phosphate (R00760, EC 2.7.1.4). Catalysed by fructokinase: BCB68_00720.
- Sucrose <=> D-Fructose. Sucrose + H2O <=> D-Fructose + D-Glucose (R00801, EC 3.2.1.26). Catalysed by beta-fructofuranosidase: BCB68_06950.
- Sinigrin-6-phosphate + H2O <=> Allyl isothiocyanate + Sulfate + D-Glucose 6-phosphate (R13792, EC 3.2.1.86). Catalysed by 6-phospho-beta-glucosidase: BCB68_03665.

The pathway described above: Biosynthesis of secondary metabolites - Leptotrichia sp. oral taxon 498
KEGG pathway leq01110

Modules complete in this genome:
- Valine/isoleucine biosynthesis, pyruvate => valine / 2-oxobutanoate => isoleucine (M00019)
- Cysteine biosynthesis, serine => cysteine (M00021)
- Tryptophan biosynthesis, chorismate => tryptophan (M00023)
- C10-C20 isoprenoid biosynthesis, bacteria (M00364)
- Histidine biosynthesis, PRPP => histidine (M00026)
- Threonine biosynthesis, aspartate => homoserine => threonine (M00018)
- Leucine biosynthesis, 2-oxoisovalerate => 2-oxoisocaproate (M00432)
- dTDP-L-Rha biosynthesis, Glc-1P => dTDP-L-Rha (M00793)
